Transport, Outer Membrane in an organism or community that the file does not name
Subsystem of NT5026 (franciscozorrilla/melanie_screen_GEMs), a genome-scale metabolic model of an organism or community that the file does not name. It holds 22 reactions and 3 genes.
The model file names no subsystems; reactions are grouped by the subsystem or pathway that their identifiers have in BiGG, VMH, KEGG or MetaCyc, so a group may be only a fragment of its pathway.

- 3-Methylbutanoic acid [extracellular space] ⇌ 3-Methylbutanoic acid [periplasm]. 3-methylbutanoic acid transport via diffusion (extracellular to periplasm), encoded by NZ_CP022464_2_406.
- 4-Hydroxybenzaldehyde [extracellular space] ⇌ 4-Hydroxybenzaldehyde [periplasm]. 4-hydroxybenzaldehyde transport via diffusion (extracellular to periplasm), encoded by NZ_CP022464_2_406.
- Arsenate [extracellular space] ⇌ Arsenate [periplasm]. Arsenate transporter (extracellular to periplasm), encoded by NZ_CP022464_2_406.
- Benzyl alcohol [periplasm] ⇌ Benzyl alcohol [extracellular space]. Benzyl alcohol transport via diffusion (extraorganism to periplasm), encoded by NZ_CP022464_2_406.
- Chromate [extracellular space] ⇌ Chromate [periplasm]. Cromate transport via diffusion (extracellular to periplasm), encoded by NZ_CP022464_2_406.
- Dodecanoate (n-C12:0) [extracellular space] → Dodecanoate (n-C12:0) [periplasm]. Fatty acid (dodecanoate) transport via facilitated irreversible diffusion (extracellular to periplasm), no gene assigned.
- Fe-enterobactin [extracellular space] + H+ [periplasm] → H+ [cytosol] + Fe-enterobactin [periplasm]. Fe-enterobactin transport via ton system (extracellular), no gene assigned.
- Guanine [extracellular space] ⇌ Guanine [periplasm]. Guanine transport via diffusion (extracellular to periplasm), encoded by NZ_CP022464_2_406.
- Hexadecenoate (n-C16:1) [extracellular space] → Hexadecenoate (n-C16:1) [periplasm]. Hexadecenoate transport via facilitated irreversible diffusion (extracellular to periplasm), no gene assigned.
- 4-Hydroxyphenylacetate [extracellular space] ⇌ 4-Hydroxyphenylacetate [periplasm]. 4-hydroxyphenylacetate transport via diffusion (extracellular to periplasm), encoded by NZ_CP022464_2_3714.
- L-Cysteate [extracellular space] ⇌ L-Cysteate [periplasm]. L-cysteate transport via ABC system  (extracellular to periplasm), encoded by NZ_CP022464_2_406.
- Maltohexaose [extracellular space] → Maltohexaose [periplasm]. Maltohexaose transport via diffusion (extracellular to periplasm) irreversible, no gene assigned.
- Octadecanoate (n-C18:0) [extracellular space] → Octadecanoate (n-C18:0) [periplasm]. Octadecanoate transport via facilitated irreversible diffusion (extracellular to periplasm), no gene assigned.
- Oxalate [extracellular space] ⇌ Oxalate [periplasm]. Oxalate:Formate antiporter (extracellular to periplasm), encoded by NZ_CP022464_2_406.
- Protoheme [periplasm] → Protoheme [extracellular space]. Protoheme transport irreversible out via diffusion (periplasm to extracellular), no gene assigned.
- Toluene [extracellular space] ⇌ Toluene [periplasm]. Toluene  outer membrane porin transport, encoded by NZ_CP022464_2_406.
- Tetradecanoate (n-C14:0) [extracellular space] → Tetradecanoate (n-C14:0) [periplasm]. Tetradecanoate transport via facilitated irreversible diffusion (extracellular to periplasm), no gene assigned.
- Tetradecenoate (n-C14:1) [extracellular space] → Tetradecenoate (n-C14:1) [periplasm]. Tetradecenoate transport via facilitated irreversible diffusion (extracellular to periplasm), no gene assigned.
- Novobiocin [extracellular space] ⇌ Novobiocin [periplasm]. Novobiocin transport via diffusion (extracellular to periplasm), spontaneous (no gene).
- H+ [periplasm] + Novobiocin [periplasm] → H+ [cytosol] + Novobiocin [extracellular space]. Novobiocin transport via TolC system, encoded by NZ_CP022464_2_612.
- Rifampin [extracellular space] ⇌ Rifampin [periplasm]. Rifampin transport via diffusion (extracellular to periplasm), spontaneous (no gene).
- H+ [periplasm] + Rifampin [periplasm] → H+ [cytosol] + Rifampin [extracellular space]. Rifampin transport via TolC system, encoded by NZ_CP022464_2_612.

Genes: NZ_CP022464_2_406, NZ_CP022464_2_3714, NZ_CP022464_2_612